Results_151012_glucose_0.25_iMM904_NADcorrected_1127_FTHFLm_YPD (tlawrence3/Tasmanian-Devil): Threonine and Lysine Metabolism
Organism: Saccharomyces cerevisiae S288C
11 reactions and 9 genes.
The model file names no subsystems; reactions are grouped by the subsystem or pathway that their identifiers have in BiGG, VMH, KEGG or MetaCyc, so a group may be only a fragment of its pathway.

1. L aminoadipate semialdehyde dehydrogenase  NADPH, EC 1.2.1.95, 1.2.1.
   L 2 Aminoadipate + ATP + H + Nicotinamide adenine dinucleotide phosphate reduced -> L 2 Aminoadipate 6 semialdehyde + AMP + NADP+ + Diphosphate  (cytosol)
   Genes: LYS2 [YBR115C] and LYS5 [YGL154C]

2. Saccharopine dehydrogenase  NADP  L glutamate forming, EC 1.5.1.10, 1.5.1.9
   L 2 Aminoadipate 6 semialdehyde + L_Glutamate + H + Nicotinamide adenine dinucleotide phosphate reduced <-> H2O + NADP+ + L_Saccharopine  (cytosol)
   Genes: LYS9 [YNR050C]

3. Saccharopine dehydrogenase  NAD  L lysine forming, EC 1.5.1.7
   H2O + NAD+ + L_Saccharopine <-> 2_Oxoglutarate + H + L_Lysine + Nicotinamide adenine dinucleotide reduced  (cytosol)
   Genes: LYS1 [YIR034C]

4. L aminoadipate semialdehyde dehydrogenase  NADH, EC 1.2.1.31
   L 2 Aminoadipate + ATP + H + Nicotinamide adenine dinucleotide reduced -> L 2 Aminoadipate 6 semialdehyde + AMP + NAD+ + Diphosphate  (cytosol)
   Genes: LYS2 [YBR115C] and LYS5 [YGL154C]

5. Homoserine kinase, EC 2.7.1.39
   ATP + L_Homoserine -> ADP + H + O Phospho L homoserine  (cytosol)
   Genes: THR1 [YHR025W]

6. Threonine synthase, EC 4.2.3.1
   H2O + O Phospho L homoserine -> Phosphate + L_Threonine  (cytosol)
   Genes: THR4 [YCR053W]

7. 2 methylcitrate dehydratase  mitochondrial
   2 Hydroxybutane 1 2 4 tricarboxylate <-> But 1 ene 1 2 4 tricarboxylate + H2O  (mitochondrion)

8. Homoacontinate hydratase  mitochondrial, EC 4.2.1.114, 4.2.1.36
   But 1 ene 1 2 4 tricarboxylate + H2O <-> Homoisocitrate  (mitochondrion)
   Genes: LYS4 [YDR234W]

9. Homoisocitrate dehydrogenase, EC 1.1.1.155, 1.1.1.286, 1.1.1.87
   Homoisocitrate + NAD+ <-> H + Nicotinamide adenine dinucleotide reduced + Oxaloglutarate  (mitochondrion)
   Genes: LYS12 [YIL094C]

10. Non enzymatic reaction, EC 1.1.1.286, 1.1.1.87
   H + Oxaloglutarate <-> 2_Oxoadipate + CO2  (mitochondrion)

11. L threonine deaminase  mitochondrial, EC 4.3.1.19
   L_Threonine -> 2_Oxobutanoate + Ammonium  (mitochondrion)
   Genes: ILV1 [YER086W]